Methane metabolism in Escherichia coli (strain SMS-3-5 / SECEC)
Subsystem of Path2Models BMID000000140355, a genome-scale metabolic model of Escherichia coli (strain SMS-3-5 / SECEC). It holds 29 reactions and 103 genes.
The model assigns no subsystems; reactions are grouped by the KEGG pathway of their KEGG reaction, so a group may be only a fragment of its pathway. Arrows are two-way because the pipeline did not curate directions.

reaction | equation | compartment | EC | gene rule | PMID
MNXR2184_i: D-fructose-1,6-bisphosphate D-glyceraldehyde-3-phosphate-lyase (glycerone-phosphate-forming) | D-fructofuranose 1,6-bisphosphate(4-) ⇌ D-glyceraldehyde 3-phosphate + glycerone phosphate | intracellular | 4.1.2.13 | EcSMS35_0967 or EcSMS35_3062 or EcSMS35_3993 or EcSMS35_3994 or MetaCyc_GHHB_1416_MONOMER or MetaCyc_GHHB_1653_MONOMER or MetaCyc_GHHB_2397_MONOMER or MetaCyc_GHHB_3768_MONOMER or MetaCyc_GHHB_965_MONOMER or MetaCyc_GHHB_3059_MONOMER or MetaCyc_GHHB_3990_MONOMER | -
MNXR1537_i: ATP:glycerone phosphotransferase | H(+) + ADP + glycerone phosphate ⇌ ATP + glycerone | intracellular | 2.7.1.29 | EcSMS35_1941 or EcSMS35_1942 or EcSMS35_4857 or EcSMS35_4858 or MetaCyc_GHHB_1939_MONOMER or MetaCyc_GHHB_1940_MONOMER or MetaCyc_GHHB_1941_MONOMER or MetaCyc_GHHB_4847_MONOMER or MetaCyc_GHHB_4848_MONOMER | -
MNXR39694_i: ATP:D-fructose-6-phosphate 1-phosphotransferase | H(+) + D-fructofuranose 1,6-bisphosphate(4-) + ADP ⇌ ATP + beta-D-fructofuranose 6-phosphate(2-) | intracellular | 2.7.1.11 | EcSMS35_1468 or EcSMS35_4356 or EcSMS35_4365 or EcSMS35_4709 or MetaCyc_GHHB_1466_MONOMER or MetaCyc_GHHB_4350_MONOMER | -
MNXR39683_i: D-Fructose-1,6-bisphosphate 1-phosphohydrolase | H2O + D-fructofuranose 1,6-bisphosphate(4-) ⇌ beta-D-fructofuranose 6-phosphate(2-) + phosphate | intracellular | 3.1.3.11 | EcSMS35_4365 or EcSMS35_4709 or EcSMS35_1468 or EcSMS35_4356 or MetaCyc_GHHB_787_MONOMER or MetaCyc_GHHB_3069_MONOMER or MetaCyc_GHHB_4359_MONOMER or MetaCyc_GHHB_4700_MONOMER | -
MNXR32268_i: 3-Phosphoserine:2-oxoglutarate aminotransferase | 2-oxoglutarate + O-phospho-L-serine ⇌ 3-phospho-hydroxypyruvate + L-glutamate | intracellular | 2.6.1.52 | EcSMS35_2214 or MetaCyc_GHHB_2212_MONOMER or MetaCyc_GHHB_2234_MONOMER | -
MNXR4184_i: 3-Phospho-D-glycerate:NAD+ 2-oxidoreductase | H(+) + NADH(2-) + 3-phospho-hydroxypyruvate ⇌ 3-phospho-D-glycerate + NAD(+) | intracellular | 1.1.1.95 | EcSMS35_2958 or EcSMS35_3046 or MetaCyc_GHHB_3043_MONOMER | -
MNXR4195_i: 2-Phospho-D-glycerate 2,3-phosphomutase | 3-phospho-D-glycerate ⇌ 2-phospho-D-glycerate | intracellular | 5.4.2.1, 5.4.2.4 | EcSMS35_0778 or EcSMS35_3949 or EcSMS35_4947 or MetaCyc_GHHB_2404_MONOMER or MetaCyc_GHHB_4936_MONOMER or MetaCyc_GHHB_776_MONOMER or MetaCyc_GHHB_3945_MONOMER | -
MNXR1898_i: 2-phospho-D-glycerate hydro-lyase (phosphoenolpyruvate-forming) | H2O + phosphoenolpyruvate ⇌ 2-phospho-D-glycerate | intracellular | 4.2.1.11 | EcSMS35_2917 or MetaCyc_GHHB_2913_MONOMER | -
MNXR2757_i: ATP:(R)-glycerate 2-phosphotransferase | H(+) + 2-phospho-D-glycerate + ADP ⇌ D-glycerate + ATP | intracellular | 2.7.1.165, 2.7.1.31 | MetaCyc_GHHB_3416_MONOMER | -
MNXR2769_i: D-Glycerate:NAD+ 2-oxidoreductase | H(+) + NADH(2-) + 3-hydroxypyruvate ⇌ D-glycerate + NAD(+) | intracellular | 1.1.1.26, 1.1.1.29, 1.1.1.79, 1.1.1.81 | EcSMS35_2100 | -
MNXR3464_i: (S)-malate:NAD+ oxidoreductase | H(+) + NADH(2-) + oxaloacetate ⇌ NAD(+) + (S)-malate | intracellular | 1.1.1.299, 1.1.1.37, 1.1.1.38 | EcSMS35_3532 or MetaCyc_GHHB_3529_MONOMER | -
MNXR2200_i: Formate:NAD+ oxidoreductase | formate + NAD(+) ⇌ NADH(2-) + CO(2) | intracellular | 1.2.1.2 | EcSMS35_1698 or EcSMS35_1699 or EcSMS35_1700 or EcSMS35_4278 or EcSMS35_4279 or EcSMS35_4280 or EcSMS35_4542 or MetaCyc_GHHB_2841_MONOMER or MetaCyc_GHHB_2842_MONOMER or MetaCyc_GHHB_2843_MONOMER or MetaCyc_GHHB_2844_MONOMER or MetaCyc_GHHB_2846_MONOMER or MetaCyc_GHHB_1696_MONOMER or MetaCyc_GHHB_1697_MONOMER or MetaCyc_GHHB_1698_MONOMER or MetaCyc_GHHB_4272_MONOMER or MetaCyc_GHHB_4273_MONOMER or MetaCyc_GHHB_4274_MONOMER or MetaCyc_GHHB_4533_MONOMER | -
MNXR4381_i: phosphate:oxaloacetate carboxy-lyase (adding phosphate;phosphoenolpyruvate-forming) | H(+) + oxaloacetate + phosphate ⇌ CO(2) + H2O + phosphoenolpyruvate | intracellular | 4.1.1.31 | EcSMS35_4403 or EcSMS35_3682 | -
MNXR56605_i: pyruvate:ferredoxin 2-oxidoreductase (CoA-acetylating) | H(+) + CO(2) + reduced ferredoxin + acetyl-CoA(4-) ⇌ CoA + oxidized ferredoxin + pyruvate | intracellular | 1.2.7.-, 1.2.7.1 | EcSMS35_0124 or EcSMS35_0125 or EcSMS35_0126 or EcSMS35_0848 or EcSMS35_2218 or EcSMS35_3410 or EcSMS35_4398 or EcSMS35_1775 | -
MNXR4414_i: ATP:pyruvate,water phosphotransferase | H2O + pyruvate + ATP ⇌ 2 H(+) + AMP + phosphoenolpyruvate + phosphate | intracellular | 2.7.9.2 | EcSMS35_1489 or EcSMS35_1332 or EcSMS35_1520 or MetaCyc_GHHB_1487_MONOMER | -
MNXR6148_i: formate:NADP+ oxidoreductase | formate + NADP(+) ⇌ CO(2) + NADPH | intracellular | 1.2.1.2, 1.2.1.43 | EcSMS35_1698 or EcSMS35_1699 or EcSMS35_1700 or EcSMS35_4278 or EcSMS35_4279 or EcSMS35_4280 or EcSMS35_4542 | -
MNXR2062_i: S-(hydroxymethyl)glutathione dehydrogenase | H(+) + NADH(2-) + S-formylglutathionate(1-) ⇌ S-(hydroxymethyl)glutathione(1-) + NAD(+) | intracellular | 1.-.-.-, 1.1.1.284 | EcSMS35_0387 | -
MNXR2064_i: S-(hydroxymethyl)glutathione synthase | formaldehyde + glutathione ⇌ S-(hydroxymethyl)glutathione(1-) | intracellular | 4.4.1.22 | - | -
MNXR640_i: methanol:NAD+ oxidoreductase | H(+) + NADH(2-) + formaldehyde ⇌ methanol + NAD(+) | intracellular | 1.1.1.244 | EcSMS35_1459 or EcSMS35_4390 | -
MNXR10335_i: Methanol:oxygen oxidereductase | hydrogen peroxide + formaldehyde ⇌ methanol + dioxygen | intracellular | 1.1.3.13 | EcSMS35_1459 or EcSMS35_4390 | -
MNXR14745_i: methanol:ferricytochrome-c oxidoreductase | 2 H(+) + 2 ferrocytochrome c + formaldehyde ⇌ methanol + 2 ferricytochrome c | intracellular | 1.1.2.7 | EcSMS35_1459 or EcSMS35_4390 | -
MNXR4486_i: O-phospho-L-serine phosphohydrolase | H2O + O-phospho-L-serine ⇌ L-serine + phosphate | intracellular | 3.1.3.2, 3.1.3.26, 3.1.3.3, 3.1.3.8 | EcSMS35_4937 or MetaCyc_GHHB_4927_MONOMER | -
MNXR2619_i: 5,10-Methylenetetrahydrofolate:glycine hydroxymethyltransferase | (6R)-5,10-methylenetetrahydrofolate + H2O + glycine ⇌ L-serine + (6S)-5,6,7,8-tetrahydrofolate | intracellular | 2.1.2.1 | EcSMS35_2704 or EcSMS35_3037 or MetaCyc_GHHB_2702_MONOMER | -
MNXR18595_i: 5,10-methylenetetrahydromethanopterin:glycine hydroxymethyltransferase | H2O + glycine + 5,10-methylenetetrahydromethanopterin(3-) ⇌ L-serine + 5,6,7,8-tetrahydromethanopterin(3-) | intracellular | 2.1.2.-, 2.1.2.1 | EcSMS35_2704 | -
MNXR5465_i: L-Serine:glyoxylate aminotransferase | L-serine + glyoxylate ⇌ glycine + 3-hydroxypyruvate | intracellular | 2.6.1.45 | EcSMS35_2704 | -
MNXR4502_i: acetyl-CoA:phosphate acetyltransferase | CoA + acetyl phosphate(2-) ⇌ acetyl-CoA(4-) + phosphate | intracellular | 2.3.1.8 | EcSMS35_2453 or EcSMS35_2604 or MetaCyc_GHHB_2451_MONOMER or MetaCyc_GHHB_2602_MONOMER or MetaCyc_GHHB_2690_MONOMER | -
MNXR453_i: Acetate:CoA ligase (AMP-forming) | diphosphate(3-) + AMP + acetyl-CoA(4-) ⇌ CoA + acetate + ATP | intracellular | 6.2.1.1 | EcSMS35_4531 or MetaCyc_GHHB_4522_MONOMER | -
MNXR390_i: ATP:acetate phosphotransferase | acetyl phosphate(2-) + ADP ⇌ acetate + ATP | intracellular | 2.7.2.1, 2.7.2.15 | EcSMS35_2452 or MetaCyc_GHHB_2450_MONOMER | -
MNXR4826_i: S-Formylglutathione hydrolase | H2O + S-formylglutathionate(1-) ⇌ H(+) + formate + glutathione | intracellular | 3.1.2.12 | EcSMS35_0386 or EcSMS35_2301 or MetaCyc_GHHB_384_MONOMER or MetaCyc_GHHB_2299_MONOMER | -